A KEGG organism pathway
Organism: Mycobacterium tuberculosis 7199-99 (Prokaryotes > Bacteria > Actinomycetota > Mycobacterium)
Projected from a reference pathway through KEGG orthologs, so not all of it need apply to this organism.
Only part of this genome's gene assignments is listed here.

Reactions:
* Tetraacylated phosphatidyl-myo-inositol dimannoside => Tetraacylated phosphatidyl-myo-inositol trimannoside. GDP-D-mannose + Tetraacylated phosphatidyl-myo-inositol dimannoside <=> GDP + Tetraacylated phosphatidyl-myo-inositol trimannoside (R11995, EC 2.4.1.-). Catalysed by alpha-1,6-mannosyltransferase: MT7199_1782.
* beta-D-Mannosylphosphodecaprenol + Triacylated phosphatidyl-myo-inositol tetramannoside => Triacylated phosphatidyl-myo-inositol pentamannoside. beta-D-Mannosylphosphodecaprenol + Triacylated phosphatidyl-myo-inositol tetramannoside <=> Decaprenol phosphate + Triacylated phosphatidyl-myo-inositol pentamannoside (R11997, EC 2.4.1.-). Catalysed by alpha-1,2-mannosyltransferase: pimE (MT7199_1188).
* beta-D-Mannosylphosphodecaprenol + Tetraacylated phosphatidyl-myo-inositol tetramannoside => Tetraacylated phosphatidyl-myo-inositol pentamannoside. beta-D-Mannosylphosphodecaprenol + Tetraacylated phosphatidyl-myo-inositol tetramannoside <=> Decaprenol phosphate + Tetraacylated phosphatidyl-myo-inositol pentamannoside (R11998, EC 2.4.1.-). Catalysed by alpha-1,2-mannosyltransferase: pimE.
* GDP-D-mannose + 1-Phosphatidyl-D-myo-inositol => Phosphatidyl-myo-inositol monomannoside. GDP-D-mannose + 1-Phosphatidyl-D-myo-inositol <=> GDP + Phosphatidyl-myo-inositol monomannoside (R12038, EC 2.4.1.345). Catalysed by phosphatidyl-myo-inositol alpha-mannosyltransferase: MT7199_2643.
* Phosphatidyl-myo-inositol monomannoside => Triacylated phosphatidyl-myo-inositol monomannoside. Acyl-CoA + Phosphatidyl-myo-inositol monomannoside <=> CoA + Triacylated phosphatidyl-myo-inositol monomannoside (R12039, EC 2.3.1.265). Catalysed by phosphatidylinositol dimannoside acyltransferase: MT7199_2644.
* Triacylated phosphatidyl-myo-inositol monomannoside => Triacylated phosphatidyl-myo-inositol dimannoside. GDP-D-mannose + Triacylated phosphatidyl-myo-inositol monomannoside <=> GDP + Triacylated phosphatidyl-myo-inositol dimannoside (R12041, EC 2.4.1.346). Catalysed by phosphatidyl-myo-inositol dimannoside synthase: pimB (MT7199_2218).
* Triacylated phosphatidyl-myo-inositol dimannoside => Triacylated phosphatidyl-myo-inositol trimannoside. GDP-D-mannose + Triacylated phosphatidyl-myo-inositol dimannoside <=> GDP + Triacylated phosphatidyl-myo-inositol trimannoside (R11994, EC 2.4.1.-). Catalysed by alpha-1,6-mannosyltransferase: MT7199_1782.
* Phosphatidyl-myo-inositol monomannoside => Phosphatidyl-myo-inositol dimannoside. GDP-D-mannose + Phosphatidyl-myo-inositol monomannoside <=> GDP + Phosphatidyl-myo-inositol dimannoside (R12040, EC 2.4.1.346). Catalysed by phosphatidyl-myo-inositol dimannoside synthase: pimB.
* Phosphatidyl-myo-inositol dimannoside => Triacylated phosphatidyl-myo-inositol dimannoside. Acyl-CoA + Phosphatidyl-myo-inositol dimannoside <=> CoA + Triacylated phosphatidyl-myo-inositol dimannoside (R12042, EC 2.3.1.265). Catalysed by phosphatidylinositol dimannoside acyltransferase: MT7199_2644.

Other genes on the map:
* MT7199_2211: putative conserved integral membrane protein [K13671; EC 2.4.1.-]
* aftB (MT7199_3874): arabinofuranosyltransferase [K13687; EC 2.4.2.-]
* MT7199_1490: putative CONSERVED INTEGRAL membrane protein [K14339; EC 2.4.1.-]
* aftC (MT7199_2705): putative ARABINOFURANOSYLTRANSFERASE AFTC [K16647; EC 2.4.2.47]
* aftD (MT7199_0240): arabinofuranan 3-O-arabinosyltransferase [K16648; EC 2.4.2.-]

Name of this pathway: Lipoarabinomannan (LAM) biosynthesis - Mycobacterium tuberculosis 7199-99
KEGG pathway mtub00571
Class: Metabolism > Glycan biosynthesis and metabolism
